Sulfur metabolism in Streptococcus mutans DSM 20523
Subsystem of AGORA2 Streptococcus mutans DSM 20523, a genome-scale metabolic model of Streptococcus mutans DSM 20523, version 2.01. It holds 7 reactions and 12 genes.

1. S-Alkyl-L-cysteine S-oxide alkyl-sulfenate-lyase (ACOASL)
   S-Alkyl-L-cysteine S-oxide ⇌ 2-aminoacrylic acid + Alkyl sulfenate  (cytosol)
   Genes: B093_RS0103480 or WP_032505554.1

2. thiol-containing-reductant:hydroperoxide oxidoreductase (H2O2OR)
   2 Aryl thiol + Hydroperoxide ⇌ H2O + alcohol + Oxidized thiol-containing reductant (R-S-S-R)  (cytosol)
   Genes: ahpC [WP_002263620.1]

3. 2-mercaptoethanesulfonate,acetoacetate:NADP+ oxidoreductase (MESAAOR)
   Acetoacetate + Coenzyme M + NADP+ ⇌ CO2 + NADPH + 2-(2-Oxopropylthio)ethanesulfonate  (cytosol)
   Genes: trxB [WP_002265673.1]

4. S-Methyl-3-phospho-1-thio-D-glycerate phosphohydrolase (MPTGPH)
   H2O + S-Methyl-3-phospho-1-thio-D-glycerate ⇌ H+ + S-Methyl-1-thio-D-glycerate + phosphate  (cytosol)
   Genes: I6L88_RS03245 [WP_002263190.1] or B093_RS0105915

5. Thioredoxin reductase (EC 1.8.1.9) (TRDRr)
   H+ + NADPH + Oxidized thioredoxin ⇌ NADP+ + Reduced thioredoxin  (cytosol)
   Genes: B093_RS0101905 or B093_RS0100040 or I6L88_RS04915 [WP_002279954.1]

6. Thiosulfate thiol sulfurtransferase (TSULST)
   2 Reduced glutathione + thiosulfate(2-) ⇌ Oxidized glutathione + Hydrogen sulfide + Sulfite  (cytosol)
   Genes: B093_RS0104985 or I6L88_RS07735 [WP_002271229.1] or I6L88_RS04155 [WP_002262287.1]

7. Hydrogen sulfide oxidation (H2SO)
   Hydrogen sulfide + 2 O2 → 2 H+ + sulfate  (cytosol)